Glycerophospholipid metabolism in Escherichia coli KTE230 (part 1 of 2)
Subsystem of AGORA2 Escherichia coli KTE230, a genome-scale metabolic model of Escherichia coli KTE230, version 2.01. It holds 204 reactions and 78 genes.

1. 2-Acyl-1-(1-alkenyl)-sn-glycero-3-phosphate hydrolase (AAGPH)
   2-Acyl-1-(1-Alkenyl)-Sn-Glycero-3-Phosphate + H2O ⇌ 1-Alkenyl-2-acylglycerol + 2 H+ + phosphate  (cytosol)
   Genes: WP_001298457.1

2. CDPcholine:1-alkenyl-2-acylglycerol cholinephosphotransferase (AAGCPT)
   1-Alkenyl-2-acylglycerol + CDPcholine ⇌ Choline plasmalogen + CMP + H+  (cytosol)
   Genes: WP_001296197.1

3. Acetyl-CoA:1-alkyl-sn-glycero-3-phosphate 2-O-acetyltransferase (AGPAT)
   1-alkyl-sn-glycerol 3-phosphate(1-) + Acetyl-CoA + H+ ⇌ 2-Acetyl-1-alkyl-sn-glycero-3-phosphate + CoA  (cytosol)
   Genes: A17Y_RS14030 or WP_000989441.1

4. 14-methyl-hexa-decanoyl-ACP[acyl-carrier-protein] transferase (AIHPDCOATA), EC 2.3.1.180
   14-methyl-hexa-decanoyl-ACP + CoA ⇌ acyl carrier protein + fa12coa,Anteiso-C17:0 CoA Anteisoheptadecanoyl-CoA  (cytosol)
   Genes: A17Y_RS12525 or A17Y_RS17045
   MetaNetX MNXR53361

5. 2-methylbutanoyl-CoA[acyl-carrier-protein] transferase (2MBCOATA), EC 2.3.1.180
   2-methylbutanoyl-CoA(4-) + acyl carrier protein ⇌ 2-methylbutanoyl-ACP,2-methylbutyryl-ACP + CoA  (cytosol)
   Genes: A17Y_RS17045 or A17Y_RS12525
   MetaNetX MNXR53357

6. 12-methyl-tetra-decanoyl-ACP[acyl-carrier-protein] transferase (AIPDCOATA), EC 2.3.1.180
   12-methyl-tetra-decanoyl-ACP + CoA ⇌ acyl carrier protein + fa4coa,Anteiso-C15:0 CoA Anteisopentadecanoyl-CoA  (cytosol)
   Genes: A17Y_RS12525 or A17Y_RS17045
   MetaNetX MNXR53360

7. 2-methylpropionyl-CoA[acyl-carrier-protein] transferase (IBCOATA), EC 2.3.1.180
   acyl carrier protein + isobutyryl-CoA(4-) ⇌ 2-methylpropionyl-ACP,isobutyryl-ACP + CoA  (cytosol)
   Genes: A17Y_RS12525 or A17Y_RS17045
   MetaNetX MNXR53359

8. 14-methyl-pentadecanoyl-ACP[acyl-carrier-protein] transferase (IHDCOATA), EC 2.3.1.180
   14-methyl-pentadecanoyl-ACP + CoA ⇌ acyl carrier protein + fa6coa,Iso-C16:0 CoA Isohexadecanoyl-CoA  (cytosol)
   Genes: A17Y_RS17045 or A17Y_RS12525
   MetaNetX MNXR53365

9. 15-methyl-hexa-decanoyl-ACP[acyl-carrier-protein] transferase (IHPDCOATA), EC 2.3.1.180
   15-methyl-hexa-decanoyl-ACP + CoA ⇌ acyl carrier protein + fa11coa, Iso-C17:0 CoA Isoheptadecanoyl-CoA  (cytosol)
   Genes: A17Y_RS17045 or A17Y_RS12525
   MetaNetX MNXR53363

10. 13-methyl-tetra-decanoyl-ACP[acyl-carrier-protein] transferase (IPDCOATA), EC 2.3.1.180
   13-methyl-tetra-decanoyl-ACP + CoA ⇌ acyl carrier protein + fa3coa,Iso-C15:0 CoA Isopentadecanoyl-CoA  (cytosol)
   Genes: A17Y_RS12525 or A17Y_RS17045
   MetaNetX MNXR53362

11. 12-methyl-tridecanoyl-ACP[acyl-carrier-protein] transferase (ITDCOATA), EC 2.3.1.180
   12-methyl-tridecanoyl-ACP + CoA ⇌ acyl carrier protein + fa1coa,Iso-C14:0 CoA Isotetradecanoyl-CoA  (cytosol)
   Genes: A17Y_RS17045 or A17Y_RS12525
   MetaNetX MNXR53364

12. 3-methylbutanoyl-CoA[acyl-carrier-protein] transferase (IVCOATA), EC 2.3.1.180
   acyl carrier protein + Isovaleryl-CoA ⇌ 3-methylbutanoyl-ACP,isovaleryl-ACP + CoA  (cytosol)
   Genes: A17Y_RS12525 or A17Y_RS17045
   MetaNetX MNXR53358

13. hexadecanoyl-ACP[acyl-carrier-protein] transferase (PMTCOATA), EC 2.3.1.180
   CoA + Palmitoyl-ACP (n-C16:0ACP) ⇌ acyl carrier protein + Palmitoyl-CoA (n-C16:0CoA)  (cytosol)
   Genes: A17Y_RS17045 or A17Y_RS12525
   MetaNetX MNXR78083

14. stearyl-ACP[acyl-carrier-protein] transferase (STCOATA), EC 2.3.1.180
   CoA + Octadecanoyl-ACP (n-C18:0ACP) ⇌ acyl carrier protein + Stearoyl-CoA (n-C18:0CoA)  (cytosol)
   Genes: A17Y_RS12525 or A17Y_RS17045
   MetaNetX MNXR53368

15. tetradecanoyl-ACP[acyl-carrier-protein] transferase (TDCOATA), EC 2.3.1.180
   CoA + Myristoyl-ACP (n-C14:0ACP) ⇌ acyl carrier protein + Tetradecanoyl-CoA (n-C14:0CoA)  (cytosol)
   Genes: A17Y_RS12525 or A17Y_RS17045
   MetaNetX MNXR53366

16. myristoyl-1-acylglycerol-3-phosphate O-acyltransferase (ACOAAGPAT140), EC 2.3.1.51
   1-tetradecanoyl-sn-glycerol 3-phosphate + Tetradecanoyl-CoA (n-C14:0CoA) → CoA + 1,2-ditetradecanoyl-sn-glycerol 3-phosphate  (cytosol)
   Genes: WP_000965712.1 or WP_001443202.1 or A17Y_RS06665
   MetaNetX MNXR94333

17. CDP-diacylglycerol synthetase (n-C14:0) (DASYN140), EC 2.7.7.41
   CTP + H+ + 1,2-ditetradecanoyl-sn-glycerol 3-phosphate → CDP-1,2-ditetradecanoylglycerol + Diphosphate  (cytosol)
   Genes: WP_000922440.1 or A17Y_RS21615 or A17Y_RS15470
   MetaNetX MNXR82152

18. CDP-Diacylglycerol pyrophostatase (n-C14:0) (CDAPPA140), EC 3.6.1.26
   CDP-1,2-ditetradecanoylglycerol + H2O → CMP + 2 H+ + 1,2-ditetradecanoyl-sn-glycerol 3-phosphate  (cytosol)
   Genes: A17Y_RS01520 or WP_001298413.1
   MetaNetX MNXR81884

19. Phosphatidylglycerol synthase (n-C14:0) (PGSA140), EC 2.7.8.5
   CDP-1,2-ditetradecanoylglycerol + Glycerol 3-phosphate → CMP + H+ + Phosphatidylglycerophosphate (ditetradecanoyl, n-C14:0)  (cytosol)
   Genes: A17Y_RS15475 or WP_001160187.1 or A17Y_RS13250
   MetaNetX MNXR69693

20. phosphatidylglycerol phosphate phosphatase (n-C14:0) (PGPP140), EC 3.1.3.27
   H2O + Phosphatidylglycerophosphate (ditetradecanoyl, n-C14:0) → Phosphatidylglycerol (ditetradecanoyl, n-C14:0) + phosphate  (cytosol)
   Genes: (A17Y_RS20290 or WP_000154049.1) or (WP_001256548.1 or A17Y_RS15865)
   MetaNetX MNXR94243

21. myristoyl-cardiolipin synthase (CLPNS140), EC 2.7.8.-
   2 Phosphatidylglycerol (ditetradecanoyl, n-C14:0) ⇌ cardiolipin (tetratetradecanoyl, n-C14:0) + Glycerol  (cytosol)
   Genes: A17Y_RS18750 or A17Y_RS16010
   MetaNetX MNXR94338

22. palmitoyl-cardiolipin synthase (CLPNS160), EC 2.7.8.-
   2 Phosphatidylglycerol (dihexadecanoyl, n-C16:0) ⇌ cardiolipin (tetrahexadecanoyl, n-C16:0) + Glycerol  (cytosol)
   Genes: A17Y_RS16010 or A17Y_RS18750
   MetaNetX MNXR80553

23. stearoyl-cardiolipin synthase (CLPNS180), EC 2.7.8.-
   2 Phosphatidylglycerol (dioctadecanoyl, n-C18:0) ⇌ cardiolipin (tetraoctadecanoyl, n-C18:0) + Glycerol  (cytosol)
   Genes: A17Y_RS18750 or A17Y_RS16010
   MetaNetX MNXR80555

24. anteisopentadecanoyl-cardiolipin synthase (CLPNSAI15), EC 2.7.8.-
   2 Phosphatidylglycerol (12-methyl-tetradecanoyl, anteiso-C15) ⇌ cardiolipin (12-methyl-tetradecanoyl, anteiso-C15) + Glycerol  (cytosol)
   Genes: A17Y_RS16010 or A17Y_RS18750
   MetaNetX MNXR80560

25. anteisoheptadecanoyl-cardiolipin synthase (CLPNSAI17), EC 2.7.8.-
   2 Phosphatidylglycerol (14-methyl-hexadecanoyl, anteiso-C17) ⇌ cardiolipin (14-methyl-hexadecanoyl, anteiso-C17) + Glycerol  (cytosol)
   Genes: A17Y_RS16010 or A17Y_RS18750
   MetaNetX MNXR80557

26. isotetradecanoyl-cardiolipin synthase (CLPNSI14), EC 2.7.8.-
   2 Phosphatidylglycerol (12-methyltridecanoyl, iso-C14) ⇌ cardiolipin (12-methyl-tridecanoyl, iso-C14) + Glycerol  (cytosol)
   Genes: A17Y_RS16010 or A17Y_RS18750
   MetaNetX MNXR80558

27. isopentadecanoyl-cardiolipin synthase (CLPNSI15), EC 2.7.8.-
   2 Phosphatidylglycerol (13-methyltetradecanoyl, iso-C15) ⇌ cardiolipin (13-methyl-tetradecanoyl, iso-C15) + Glycerol  (cytosol)
   Genes: A17Y_RS18750 or A17Y_RS16010
   MetaNetX MNXR80559

28. isohexadecanoyl-cardiolipin synthase (CLPNSI16), EC 2.7.8.-
   2 Phosphatidylglycerol (14-methylpentadecanoyl, iso-C16) ⇌ cardiolipin (14-methyl-pentadecanoyl, iso-C16) + Glycerol  (cytosol)
   Genes: A17Y_RS16010 or A17Y_RS18750
   MetaNetX MNXR80561

29. isoheptadecanoyl-cardiolipin synthase (CLPNSI17), EC 2.7.8.-
   2 Phosphatidylglycerol (15-methyl-hexadecanoyl, iso-C17) ⇌ cardiolipin (15-methyl-hexadecanoyl, iso-C17) + Glycerol  (cytosol)
   Genes: A17Y_RS18750 or A17Y_RS16010
   MetaNetX MNXR80556

30. Glycerol dehydrogenase (GLYCDx), EC 1.1.1.6
   Glycerol + NAD+ → glycerone + H+ + NADH  (cytosol)
   Genes: (A17Y_RS01360 or A17Y_RS19575 or WP_000374004.1) or (A17Y_RS19575 or A17Y_RS01360 or WP_000374004.1)
   MetaNetX MNXR69172

31. Glycerol Kinase (GLYK), EC 2.7.1.30
   ATP + Glycerol → ADP + Glycerol 3-phosphate + H+  (cytosol)
   Genes: WP_000136799.1 or A17Y_RS01480
   Rhea 21647; KEGG R00847; MetaNetX MNXR100348

32. glycerol-3-phosphate acyltransferase (C12:0) (G3PAT120), EC 2.3.1.15
   Dodecanoyl-ACP (n-C12:0ACP) + Glycerol 3-phosphate → 1-acyl-sn-glycerol 3-phosphate(2-) + acyl carrier protein  (cytosol)
   Genes: (WP_001272796.1 or A17Y_RS00830) or (A17Y_RS06415 and A17Y_RS17055)
   MetaNetX MNXR55513

33. 1-tetradecanoyl-sn-glycerol 3-phosphate O-acyltransferase (n-C12:0) (AGPAT120), EC 2.3.1.51
   1-acyl-sn-glycerol 3-phosphate(2-) + Dodecanoyl-ACP (n-C12:0ACP) → acyl carrier protein + 1,2-didodecanoyl-sn-glycerol 3-phosphate  (cytosol)
   Genes: A17Y_RS06665 or WP_001443202.1 or WP_000965712.1
   MetaNetX MNXR68311

34. CDP-diacylglycerol synthetase (n-C12:0) (DASYN120), EC 2.7.7.41
   CTP + H+ + 1,2-didodecanoyl-sn-glycerol 3-phosphate → CDP-1,2-didodecanoylglycerol + Diphosphate  (cytosol)
   Genes: A17Y_RS21615 or WP_000922440.1 or A17Y_RS15470
   MetaNetX MNXR68647

35. CDP-Diacylglycerol pyrophostatase (n-C12:0) (CDAPPA120), EC 3.6.1.26
   CDP-1,2-didodecanoylglycerol + H2O → CMP + 2 H+ + 1,2-didodecanoyl-sn-glycerol 3-phosphate  (cytosol)
   Genes: A17Y_RS01520 or WP_001298413.1
   MetaNetX MNXR68488

36. Phosphatidylglycerol synthase (n-C12:0) (PGSA120), EC 2.7.8.5
   CDP-1,2-didodecanoylglycerol + Glycerol 3-phosphate → CMP + H+ + Phosphatidylglycerophosphate (didodecanoyl, n-C12:0)  (cytosol)
   Genes: A17Y_RS15475 or WP_001160187.1 or A17Y_RS13250
   MetaNetX MNXR69692

37. phosphatidylglycerol phosphate phosphatase (n-C14:0) (PGPP120), EC 3.1.3.27
   H2O + Phosphatidylglycerophosphate (didodecanoyl, n-C12:0) → Phosphatidylglycerol (didodecanoyl, n-C12:0) + phosphate  (cytosol)
   Genes: (WP_000154049.1 or A17Y_RS20290) or (A17Y_RS15865 or WP_001256548.1)
   MetaNetX MNXR69680

38. Phosphatidylserine syntase (n-C12:0) (PSSA120), EC 2.7.8.8
   CDP-1,2-didodecanoylglycerol + L-serine → CMP + H+ + phosphatidylserine (didodecanoyl, n-C12:0)  (cytosol)
   Genes: A17Y_RS09440
   MetaNetX MNXR69812

39. Phosphatidylserine decarboxylase (n-C12:0) (PSD120), EC 4.1.1.65
   H+ + phosphatidylserine (didodecanoyl, n-C12:0) → CO2 + phosphatidylethanolamine (didodecanoyl, n-C12:0)  (cytosol)
   Genes: A17Y_RS23545 or WP_000933226.1
   MetaNetX MNXR84034

40. Lysophospholipase L1 (2-acylglycerophosphotidate, n-C12:0) (LPLIPAL1A120), EC 3.1.1.5
   1-acyl-sn-glycerol 3-phosphate(2-) + H2O → laurate + Glycerol 3-phosphate + H+  (cytosol)
   Genes: WP_000487654.1 or A17Y_RS02040
   MetaNetX MNXR3269

41. glycerol-3-phosphate acyltransferase (C14:0) (G3PAT140), EC 2.3.1.15
   Glycerol 3-phosphate + Myristoyl-ACP (n-C14:0ACP) → 1-tetradecanoyl-sn-glycerol 3-phosphate + acyl carrier protein  (cytosol)
   Genes: (WP_001272796.1 or A17Y_RS00830) or (A17Y_RS17055 and A17Y_RS06415)
   MetaNetX MNXR69065

42. 1-tetradecanoyl-sn-glycerol 3-phosphate O-acyltransferase (n-C14:0) (AGPAT140), EC 2.3.1.51
   1-tetradecanoyl-sn-glycerol 3-phosphate + Myristoyl-ACP (n-C14:0ACP) → acyl carrier protein + 1,2-ditetradecanoyl-sn-glycerol 3-phosphate  (cytosol)
   Genes: A17Y_RS06665 or WP_000965712.1 or WP_001443202.1
   MetaNetX MNXR81582

43. Lysophospholipase L1 (2-acylglycerophosphotidate, n-C14:0) (LPLIPAL1A140), EC 3.1.1.5
   1-tetradecanoyl-sn-glycerol 3-phosphate + H2O → Glycerol 3-phosphate + H+ + tetradecanoate (n-C14:0)  (cytosol)
   Genes: WP_000487654.1 or A17Y_RS02040
   MetaNetX MNXR3270

44. glycerol-3-phosphate acyltransferase (C14:1) (G3PAT141), EC 2.3.1.15
   Glycerol 3-phosphate + cis-tetradec-7-enoyl-[acyl-carrier protein] (n-C14:1) → 1-tetradec-7-enoyl-sn-glycerol 3-phosphate + acyl carrier protein  (cytosol)
   Genes: (WP_001272796.1 or A17Y_RS00830) or (A17Y_RS06415 and A17Y_RS17055)
   MetaNetX MNXR69066

45. 1-tetradec-7-enoyl-sn-glycerol 3-phosphate O-acyltransferase (n-C14:1) (AGPAT141), EC 2.3.1.51
   1-tetradec-7-enoyl-sn-glycerol 3-phosphate + cis-tetradec-7-enoyl-[acyl-carrier protein] (n-C14:1) → acyl carrier protein + 1,2-ditetradec-7-enoyl-sn-glycerol 3-phosphate  (cytosol)
   Genes: WP_000965712.1 or WP_001443202.1 or A17Y_RS06665
   MetaNetX MNXR68313

46. CDP-diacylglycerol synthetase (n-C14:1) (DASYN141), EC 2.7.7.41
   CTP + H+ + 1,2-ditetradec-7-enoyl-sn-glycerol 3-phosphate → CDP-1,2-ditetradec-7-enoylglycerol + Diphosphate  (cytosol)
   Genes: A17Y_RS21615 or WP_000922440.1 or A17Y_RS15470
   MetaNetX MNXR68649

47. CDP-Diacylglycerol pyrophostatase (n-C14:1) (CDAPPA141), EC 3.6.1.26
   CDP-1,2-ditetradec-7-enoylglycerol + H2O → CMP + 2 H+ + 1,2-ditetradec-7-enoyl-sn-glycerol 3-phosphate  (cytosol)
   Genes: WP_001298413.1 or A17Y_RS01520
   MetaNetX MNXR68490

48. Phosphatidylglycerol synthase (n-C14:1) (PGSA141), EC 2.7.8.5
   CDP-1,2-ditetradec-7-enoylglycerol + Glycerol 3-phosphate → CMP + H+ + Phosphatidylglycerophosphate (ditetradec-7-enoyl, n-C14:1)  (cytosol)
   Genes: A17Y_RS15475 or WP_001160187.1 or A17Y_RS13250
   MetaNetX MNXR69694

49. phosphatidylglycerol phosphate phosphatase (n-C14:1) (PGPP141), EC 3.1.3.27
   H2O + Phosphatidylglycerophosphate (ditetradec-7-enoyl, n-C14:1) → Phosphatidylglycerol (ditetradec-7-enoyl, n-C14:1) + phosphate  (cytosol)
   Genes: (WP_000154049.1 or A17Y_RS20290) or (A17Y_RS15865 or WP_001256548.1)
   MetaNetX MNXR94244

50. Phosphatidylserine syntase (n-C14:1) (PSSA141), EC 2.7.8.8
   CDP-1,2-ditetradec-7-enoylglycerol + L-serine → CMP + H+ + phosphatidylserine (ditetradec-7-enoyl, n-C14:1)  (cytosol)
   Genes: A17Y_RS09440
   MetaNetX MNXR69814

51. Phosphatidylserine decarboxylase (n-C14:1) (PSD141), EC 4.1.1.65
   H+ + phosphatidylserine (ditetradec-7-enoyl, n-C14:1) → CO2 + phosphatidylethanolamine (ditetradec-7-enoyl, n-C14:1)  (cytosol)
   Genes: A17Y_RS23545 or WP_000933226.1
   MetaNetX MNXR94266

52. Lysophospholipase L1 (2-acylglycerophosphotidate, n-C14:1) (LPLIPAL1A141), EC 3.1.1.5
   1-tetradec-7-enoyl-sn-glycerol 3-phosphate + H2O → Glycerol 3-phosphate + H+ + tetradecenoate (n-C14:1)  (cytosol)
   Genes: WP_000487654.1 or A17Y_RS02040
   MetaNetX MNXR69333

53. glycerol-3-phosphate acyltransferase (C16:0) (G3PAT160), EC 2.3.1.15
   Glycerol 3-phosphate + Palmitoyl-ACP (n-C16:0ACP) → 1-hexadecanoyl-sn-glycerol 3-phosphate + acyl carrier protein  (cytosol)
   Genes: (WP_001272796.1 or A17Y_RS00830) or (A17Y_RS06415 and A17Y_RS17055)
   MetaNetX MNXR69067

54. palmitoyl-1-acylglycerol-3-phosphate O-acyltransferase (ACOAAGPAT160), EC 2.3.1.51
   1-hexadecanoyl-sn-glycerol 3-phosphate + Palmitoyl-CoA (n-C16:0CoA) → CoA + 1,2-dihexadecanoyl-sn-glycerol 3-phosphate  (cytosol)
   Genes: A17Y_RS06665 or WP_001443202.1 or WP_000965712.1
   MetaNetX MNXR94332

55. CDP-diacylglycerol synthetase (n-C16:0) (DASYN160), EC 2.7.7.41
   CTP + H+ + 1,2-dihexadecanoyl-sn-glycerol 3-phosphate → CDP-1,2-dihexadecanoylglycerol + Diphosphate  (cytosol)
   Genes: A17Y_RS15470 or WP_000922440.1 or A17Y_RS21615
   MetaNetX MNXR82153

56. CDP-Diacylglycerol pyrophostatase (n-C16:0) (CDAPPA160), EC 3.6.1.26
   CDP-1,2-dihexadecanoylglycerol + H2O → CMP + 2 H+ + 1,2-dihexadecanoyl-sn-glycerol 3-phosphate  (cytosol)
   Genes: WP_001298413.1 or A17Y_RS01520
   MetaNetX MNXR81885

57. Phosphatidylglycerol synthase (n-C16:0) (PGSA160), EC 2.7.8.5
   CDP-1,2-dihexadecanoylglycerol + Glycerol 3-phosphate → CMP + H+ + Phosphatidylglycerophosphate (dihexadecanoyl, n-C16:0)  (cytosol)
   Genes: WP_001160187.1 or A17Y_RS13250 or A17Y_RS15475
   MetaNetX MNXR69695

58. phosphatidylglycerol phosphate phosphatase (n-C16:0) (PGPP160), EC 3.1.3.27
   H2O + Phosphatidylglycerophosphate (dihexadecanoyl, n-C16:0) → Phosphatidylglycerol (dihexadecanoyl, n-C16:0) + phosphate  (cytosol)
   Genes: (WP_000154049.1 or A17Y_RS20290) or (A17Y_RS15865 or WP_001256548.1)
   MetaNetX MNXR69683

59. Phosphatidylserine syntase (n-C16:0) (PSSA160), EC 2.7.8.8
   CDP-1,2-dihexadecanoylglycerol + L-serine → CMP + H+ + phosphatidylserine (dihexadecanoyl, n-C16:0)  (cytosol)
   Genes: A17Y_RS09440
   MetaNetX MNXR69815

60. Phosphatidylserine decarboxylase (n-C16:0) (PSD160), EC 4.1.1.65
   H+ + phosphatidylserine (dihexadecanoyl, n-C16:0) → CO2 + phosphatidylethanolamine (dihexadecanoyl, n-C16:0)  (cytosol)
   Genes: WP_000933226.1 or A17Y_RS23545
   MetaNetX MNXR69804

61. 1-hexadecanoyl-sn-glycerol 3-phosphate O-acyltransferase (n-C16:0) (AGPAT160), EC 2.3.1.51
   1-hexadecanoyl-sn-glycerol 3-phosphate + Palmitoyl-ACP (n-C16:0ACP) → acyl carrier protein + 1,2-dihexadecanoyl-sn-glycerol 3-phosphate  (cytosol)
   Genes: A17Y_RS06665 or WP_000965712.1 or WP_001443202.1
   MetaNetX MNXR81583

62. Lysophospholipase L1 (2-acylglycerophosphotidate, n-C16:0) (LPLIPAL1A160), EC 3.1.1.5
   1-hexadecanoyl-sn-glycerol 3-phosphate + H2O → Glycerol 3-phosphate + H+ + Hexadecanoate (n-C16:0)  (cytosol)
   Genes: A17Y_RS02040 or WP_000487654.1
   MetaNetX MNXR69334

63. glycerol-3-phosphate acyltransferase (C16:1) (G3PAT161), EC 2.3.1.15
   Glycerol 3-phosphate + cis-hexadec-9-enoyl-[acyl-carrier protein] (n-C16:1) → 1-hexadec-9-enoyl-sn-glycerol 3-phosphate + acyl carrier protein  (cytosol)
   Genes: (WP_001272796.1 or A17Y_RS00830) or (A17Y_RS06415 and A17Y_RS17055)
   MetaNetX MNXR82925

64. 1-hexadec-7-enoyl-sn-glycerol 3-phosphate O-acyltransferase (n-C16:1) (AGPAT161), EC 2.3.1.51
   1-hexadec-9-enoyl-sn-glycerol 3-phosphate + cis-hexadec-9-enoyl-[acyl-carrier protein] (n-C16:1) → acyl carrier protein + 1,2-dihexadec-9-enoyl-sn-glycerol 3-phosphate  (cytosol)
   Genes: WP_000965712.1 or WP_001443202.1 or A17Y_RS06665
   MetaNetX MNXR81585

65. CDP-diacylglycerol synthetase (n-C16:1) (DASYN161), EC 2.7.7.41
   CTP + H+ + 1,2-dihexadec-9-enoyl-sn-glycerol 3-phosphate → CDP-1,2-dihexadec-9-enoylglycerol + Diphosphate  (cytosol)
   Genes: WP_000922440.1 or A17Y_RS21615 or A17Y_RS15470
   MetaNetX MNXR68652

66. CDP-Diacylglycerol pyrophostatase (n-C16:1) (CDAPPA161), EC 3.6.1.26
   CDP-1,2-dihexadec-9-enoylglycerol + H2O → CMP + 2 H+ + 1,2-dihexadec-9-enoyl-sn-glycerol 3-phosphate  (cytosol)
   Genes: A17Y_RS01520 or WP_001298413.1
   MetaNetX MNXR68493

67. Phosphatidylglycerol synthase (n-C16:1) (PGSA161), EC 2.7.8.5
   CDP-1,2-dihexadec-9-enoylglycerol + Glycerol 3-phosphate → CMP + H+ + Phosphatidylglycerophosphate (dihexadec-9-enoyl, n-C16:1)  (cytosol)
   Genes: WP_001160187.1 or A17Y_RS13250 or A17Y_RS15475
   MetaNetX MNXR69697

68. phosphatidylglycerol phosphate phosphatase (n-C16:1) (PGPP161), EC 3.1.3.27
   H2O + Phosphatidylglycerophosphate (dihexadec-9-enoyl, n-C16:1) → Phosphatidylglycerol (dihexadec-9-enoyl, n-C16:1) + phosphate  (cytosol)
   Genes: (WP_000154049.1 or A17Y_RS20290) or (A17Y_RS15865 or WP_001256548.1)
   MetaNetX MNXR69685

69. Phosphatidylserine syntase (n-C16:1) (PSSA161), EC 2.7.8.8
   CDP-1,2-dihexadec-9-enoylglycerol + L-serine → CMP + H+ + phosphatidylserine (dihexadec-9-enoyl, n-C16:1)  (cytosol)
   Genes: A17Y_RS09440
   MetaNetX MNXR69816

70. Phosphatidylserine decarboxylase (n-C16:1) (PSD161), EC 4.1.1.65
   H+ + phosphatidylserine (dihexadec-9-enoyl, n-C16:1) → CO2 + phosphatidylethanolamine (dihexadec-9enoyl, n-C16:1)  (cytosol)
   Genes: WP_000933226.1 or A17Y_RS23545
   MetaNetX MNXR84036

71. Lysophospholipase L1 (2-acylglycerophosphotidate, n-C16:1) (LPLIPAL1A161), EC 3.1.1.5
   1-hexadec-9-enoyl-sn-glycerol 3-phosphate + H2O → Glycerol 3-phosphate + H+ + Hexadecenoate (n-C16:1)  (cytosol)
   Genes: WP_000487654.1 or A17Y_RS02040
   MetaNetX MNXR80380

72. glycerol-3-phosphate acyltransferase (C18:0) (G3PAT180), EC 2.3.1.15
   Glycerol 3-phosphate + Octadecanoyl-ACP (n-C18:0ACP) → 1-octadecanoyl-sn-glycerol 3-phosphate + acyl carrier protein  (cytosol)
   Genes: (WP_001272796.1 or A17Y_RS00830) or (A17Y_RS06415 and A17Y_RS17055)
   MetaNetX MNXR82926

73. stearoyl-1-acylglycerol-3-phosphate O-acyltransferase (ACOAAGPAT180), EC 2.3.1.51
   1-octadecanoyl-sn-glycerol 3-phosphate + Stearoyl-CoA (n-C18:0CoA) → CoA + 1,2-dioctadecanoyl-sn-glycerol 3-phosphate  (cytosol)
   Genes: A17Y_RS06665 or WP_001443202.1 or WP_000965712.1
   MetaNetX MNXR94334

74. CDP-diacylglycerol synthetase (n-C18:0) (DASYN180), EC 2.7.7.41
   CTP + H+ + 1,2-dioctadecanoyl-sn-glycerol 3-phosphate → CDP-1,2-dioctadecanoylglycerol + Diphosphate  (cytosol)
   Genes: WP_000922440.1 or A17Y_RS21615 or A17Y_RS15470
   MetaNetX MNXR82154

75. CDP-Diacylglycerol pyrophostatase (n-C18:0) (CDAPPA180), EC 3.6.1.26
   CDP-1,2-dioctadecanoylglycerol + H2O → CMP + 2 H+ + 1,2-dioctadecanoyl-sn-glycerol 3-phosphate  (cytosol)
   Genes: WP_001298413.1 or A17Y_RS01520
   MetaNetX MNXR81886

76. Phosphatidylglycerol synthase (n-C18:0) (PGSA180), EC 2.7.8.5
   CDP-1,2-dioctadecanoylglycerol + Glycerol 3-phosphate → CMP + H+ + Phosphatidylglycerophosphate (dioctadecanoyl, n-C18:0)  (cytosol)
   Genes: WP_001160187.1 or A17Y_RS13250 or A17Y_RS15475
   MetaNetX MNXR69698

77. phosphatidylglycerol phosphate phosphatase (n-C18:0) (PGPP180), EC 3.1.3.27
   H2O + Phosphatidylglycerophosphate (dioctadecanoyl, n-C18:0) → Phosphatidylglycerol (dioctadecanoyl, n-C18:0) + phosphate  (cytosol)
   Genes: (A17Y_RS20290 or WP_000154049.1) or (A17Y_RS15865 or WP_001256548.1)
   MetaNetX MNXR69686

78. Phosphatidylserine syntase (n-C18:0) (PSSA180), EC 2.7.8.8
   CDP-1,2-dioctadecanoylglycerol + L-serine → CMP + H+ + phosphatidylserine (dioctadecanoyl, n-C18:0)  (cytosol)
   Genes: A17Y_RS09440
   MetaNetX MNXR69817

79. Phosphatidylserine decarboxylase (n-C18:0) (PSD180), EC 4.1.1.65
   H+ + phosphatidylserine (dioctadecanoyl, n-C18:0) → CO2 + phosphatidylethanolamine (dioctadecanoyl, n-C18:0)  (cytosol)
   Genes: A17Y_RS23545 or WP_000933226.1
   MetaNetX MNXR69806

80. 1-octadecanoyl-sn-glycerol 3-phosphate O-acyltransferase (n-C18:0) (AGPAT180), EC 2.3.1.51
   1-octadecanoyl-sn-glycerol 3-phosphate + Octadecanoyl-ACP (n-C18:0ACP) → acyl carrier protein + 1,2-dioctadecanoyl-sn-glycerol 3-phosphate  (cytosol)
   Genes: A17Y_RS06665 or WP_000965712.1 or WP_001443202.1
   MetaNetX MNXR81586

81. Lysophospholipase L1 (2-acylglycerophosphotidate, n-C18:0) (LPLIPAL1A180), EC 3.1.1.5
   1-octadecanoyl-sn-glycerol 3-phosphate + H2O → Glycerol 3-phosphate + H+ + octadecanoate (n-C18:0)  (cytosol)
   Genes: WP_000487654.1 or A17Y_RS02040
   MetaNetX MNXR69336

82. glycerol-3-phosphate acyltransferase (C18:1) (G3PAT181), EC 2.3.1.15
   Glycerol 3-phosphate + cis-octadec-11-enoyl-[acyl-carrier protein] (n-C18:1) → 1-octadec-11-enoyl-sn-glycerol 3-phosphate + acyl carrier protein  (cytosol)
   Genes: (WP_001272796.1 or A17Y_RS00830) or (A17Y_RS06415 and A17Y_RS17055)
   MetaNetX MNXR82928

83. 1-octadec-7-enoyl-sn-glycerol 3-phosphate O-acyltransferase (n-C18:1) (AGPAT181), EC 2.3.1.51
   1-octadec-11-enoyl-sn-glycerol 3-phosphate + cis-octadec-11-enoyl-[acyl-carrier protein] (n-C18:1) → acyl carrier protein + 1,2-dioctadec-11-enoyl-sn-glycerol 3-phosphate  (cytosol)
   Genes: A17Y_RS06665 or WP_000965712.1 or WP_001443202.1
   MetaNetX MNXR81588

84. CDP-diacylglycerol synthetase (n-C18:1) (DASYN181), EC 2.7.7.41
   CTP + H+ + 1,2-dioctadec-11-enoyl-sn-glycerol 3-phosphate → CDP-1,2-dioctadec-11-enoylglycerol + Diphosphate  (cytosol)
   Genes: WP_000922440.1 or A17Y_RS21615 or A17Y_RS15470
   MetaNetX MNXR68654

85. CDP-Diacylglycerol pyrophostatase (n-C18:1) (CDAPPA181), EC 3.6.1.26
   CDP-1,2-dioctadec-11-enoylglycerol + H2O → CMP + 2 H+ + 1,2-dioctadec-11-enoyl-sn-glycerol 3-phosphate  (cytosol)
   Genes: A17Y_RS01520 or WP_001298413.1
   MetaNetX MNXR68495

86. Phosphatidylglycerol synthase (n-C18:1) (PGSA181), EC 2.7.8.5
   CDP-1,2-dioctadec-11-enoylglycerol + Glycerol 3-phosphate → CMP + H+ + Phosphatidylglycerophosphate (dioctadec-11-enoyl, n-C18:1)  (cytosol)
   Genes: A17Y_RS15475 or WP_001160187.1 or A17Y_RS13250
   MetaNetX MNXR69699

87. phosphatidylglycerol phosphate phosphatase (n-C18:1) (PGPP181), EC 3.1.3.27
   H2O + Phosphatidylglycerophosphate (dioctadec-11-enoyl, n-C18:1) → Phosphatidylglycerol (dioctadec-11-enoyl, n-C18:1) + phosphate  (cytosol)
   Genes: (WP_000154049.1 or A17Y_RS20290) or (WP_001256548.1 or A17Y_RS15865)
   MetaNetX MNXR69687

88. Phosphatidylserine syntase (n-C18:1) (PSSA181), EC 2.7.8.8
   CDP-1,2-dioctadec-11-enoylglycerol + L-serine → CMP + H+ + phosphatidylserine (dioctadec-11-enoyl, n-C18:1)  (cytosol)
   Genes: A17Y_RS09440
   MetaNetX MNXR69818

89. Phosphatidylserine decarboxylase (n-C18:1) (PSD181), EC 4.1.1.65
   H+ + phosphatidylserine (dioctadec-11-enoyl, n-C18:1) → CO2 + phosphatidylethanolamine (dioctadec-11-enoyl, n-C18:1)  (cytosol)
   Genes: A17Y_RS23545 or WP_000933226.1
   MetaNetX MNXR69807

90. Lysophospholipase L1 (2-acylglycerophosphotidate, n-C18:1) (LPLIPAL1A181), EC 3.1.1.5
   1-octadec-11-enoyl-sn-glycerol 3-phosphate + H2O → Glycerol 3-phosphate + H+ + octadecenoate (n-C18:1)  (cytosol)
   Genes: WP_000487654.1 or A17Y_RS02040
   MetaNetX MNXR69337

91. anteisopentadecanoyl-glycerol-3-phosphate O-acyltransferase (G3PATAI15), EC 2.3.1.15
   fa4coa,Anteiso-C15:0 CoA Anteisopentadecanoyl-CoA + Glycerol 3-phosphate + H+ → 1-anteisopentadecanoyl-sn-glycerol 3-phosphate (12-methyl-tetradecanoyl, anteiso-C15) + CoA  (cytosol)
   Genes: (WP_001272796.1 or A17Y_RS00830) or (A17Y_RS06415 and A17Y_RS17055)
   MetaNetX MNXR28666

92. anteisopentadecanoyl-1-acylglycerol-3-phosphate O-acyltransferase (ACOAAGPATAI15), EC 2.3.1.51
   1-anteisopentadecanoyl-sn-glycerol 3-phosphate (12-methyl-tetradecanoyl, anteiso-C15) + fa4coa,Anteiso-C15:0 CoA Anteisopentadecanoyl-CoA → CoA + H+ + 1,2-dianteisopentadecanoyl-sn-glycerol 3-phosphate (12-methyl-tetradecanoyl, anteiso-C15)  (cytosol)
   Genes: WP_000965712.1 or WP_001443202.1 or A17Y_RS06665
   MetaNetX MNXR28675

93. anteisopentadecanoyl-phosphatidate cytidylyltransferase (DASYNAI15), EC 2.7.7.41
   CTP + H+ + 1,2-dianteisopentadecanoyl-sn-glycerol 3-phosphate (12-methyl-tetradecanoyl, anteiso-C15) → CDP-1,2-dianteisopentadecanoylglycerol (12-methyl-tetradecanoyl, anteiso-C15) + Diphosphate  (cytosol)
   Genes: A17Y_RS21615 or WP_000922440.1 or A17Y_RS15470
   MetaNetX MNXR80505

94. anteisopentadecanoyl-CDPdiacylglycerolsn-glycerol-3-phosphate 3-phosphatidyltransferase (PGSAAI15), EC 2.7.8.5
   CDP-1,2-dianteisopentadecanoylglycerol (12-methyl-tetradecanoyl, anteiso-C15) + Glycerol 3-phosphate → CMP + H+ + Phosphatidylglycerophosphate (12-methyl-tetradecanoyl, anteiso-C15)  (cytosol)
   Genes: A17Y_RS13250 or WP_001160187.1 or A17Y_RS15475
   MetaNetX MNXR28720

95. anteisopentadecanoyl-Phosphatidylglycerophosphate phosphohydrolase (PGPPAI15), EC 3.1.3.27
   H2O + Phosphatidylglycerophosphate (12-methyl-tetradecanoyl, anteiso-C15) → Phosphatidylglycerol (12-methyl-tetradecanoyl, anteiso-C15) + phosphate  (cytosol)
   Genes: (A17Y_RS20290 or WP_000154049.1) or (A17Y_RS15865 or WP_001256548.1)
   MetaNetX MNXR28726

96. anteisopentadecanoyl-CDPdiacylglycerol-serine O-phosphatidyltransferase (PSSAAI15), EC 2.7.8.8
   CDP-1,2-dianteisopentadecanoylglycerol (12-methyl-tetradecanoyl, anteiso-C15) + L-serine → CMP + H+ + Phosphatidylserine (12-methyl-tetradecanoyl, anteiso-C15)  (cytosol)
   Genes: A17Y_RS09440
   MetaNetX MNXR28687

97. anteisopentadecanoyl-phosphatidylserine decarboxylase (PSDAI15), EC 4.1.1.65
   H+ + Phosphatidylserine (12-methyl-tetradecanoyl, anteiso-C15) → CO2 + Phosphatidylethanolamine (12-methyl-tetradecanoyl, anteiso-C15)  (cytosol)
   Genes: WP_000933226.1 or A17Y_RS23545
   MetaNetX MNXR28693

98. anteisoheptadecanoyl-glycerol-3-phosphate O-acyltransferase (G3PATAI17), EC 2.3.1.15
   fa12coa,Anteiso-C17:0 CoA Anteisoheptadecanoyl-CoA + Glycerol 3-phosphate → 1-anteisoheptadecanoyl-sn-glycerol 3-phosphate (14-methyl-hexadecanoyl, anteiso-C17) + CoA  (cytosol)
   Genes: (A17Y_RS00830 or WP_001272796.1) or (A17Y_RS17055 and A17Y_RS06415)
   MetaNetX MNXR28663

99. anteisoheptadecanoyl-1-acylglycerol-3-phosphate O-acyltransferase (ACOAAGPATAI17), EC 2.3.1.51
   1-anteisoheptadecanoyl-sn-glycerol 3-phosphate (14-methyl-hexadecanoyl, anteiso-C17) + fa12coa,Anteiso-C17:0 CoA Anteisoheptadecanoyl-CoA → CoA + 1,2-dianteisoheptadecanoyl-sn-glycerol 3-phosphate (14-methyl-hexadecanoyl, anteiso-C17)  (cytosol)
   Genes: WP_001443202.1 or WP_000965712.1 or A17Y_RS06665
   MetaNetX MNXR28671

100. anteisoheptadecanoyl-phosphatidate cytidylyltransferase (DASYNAI17), EC 2.7.7.41
   CTP + H+ + 1,2-dianteisoheptadecanoyl-sn-glycerol 3-phosphate (14-methyl-hexadecanoyl, anteiso-C17) → CDP-1,2-dianteisoheptadecanoylglycerol (14-methyl-hexadecanoyl, anteiso-C17) + Diphosphate  (cytosol)
   Genes: A17Y_RS21615 or WP_000922440.1 or A17Y_RS15470
   MetaNetX MNXR80502

101. anteisoheptadecanoyl-CDPdiacylglycerolsn-glycerol-3-phosphate 3-phosphatidyltransferase (PGSAAI17), EC 2.7.8.5
   CDP-1,2-dianteisoheptadecanoylglycerol (14-methyl-hexadecanoyl, anteiso-C17) + Glycerol 3-phosphate → CMP + H+ + Phosphatidylglycerophosphate (14-methyl-hexadecanoyl, anteiso-C17)  (cytosol)
   Genes: A17Y_RS15475 or WP_001160187.1 or A17Y_RS13250
   MetaNetX MNXR28717

102. anteisoheptadecanoyl-Phosphatidylglycerophosphate phosphohydrolase (PGPPAI17), EC 3.1.3.27
   H2O + Phosphatidylglycerophosphate (14-methyl-hexadecanoyl, anteiso-C17) → Phosphatidylglycerol (14-methyl-hexadecanoyl, anteiso-C17) + phosphate  (cytosol)
   Genes: (A17Y_RS20290 or WP_000154049.1) or (WP_001256548.1 or A17Y_RS15865)
   MetaNetX MNXR28723

103. anteisoheptadecanoyl-CDPdiacylglycerol-serine O-phosphatidyltransferase (PSSAAI17), EC 2.7.8.8
   CDP-1,2-dianteisoheptadecanoylglycerol (14-methyl-hexadecanoyl, anteiso-C17) + L-serine → CMP + H+ + Phosphatidylserine (14-methyl-hexadecanoyl, anteiso-C17)  (cytosol)
   Genes: A17Y_RS09440
   MetaNetX MNXR28684